filtered-Reactions.tbl (DriesClose/Validation-PaRMMoSaHN): melatonin degradation II
Organism: an organism or community that the file does not name
18 reactions and 3 genes.

reaction | equation | compartment | EC | gene rule | PMID
Tryptamine:oxygen oxidoreductase(deaminating)(flavin-containing) | H2O + O2 + Tryptamine -> NH3 + H2O2 + Indoleacetaldehyde | cytosol | 1.4.3.4, 1.4.3.9 | KDHFCO_01180 or KDHFCO_08345 or KDHFCO_08350 | -
Tyramine:oxygen oxidoreductase(deaminating)(flavin-containing) | H2O + O2 + Tyramine -> NH3 + H2O2 + 4-Hydroxyphenylacetaldehyde | cytosol | 1.4.3.4, 1.4.3.9 | KDHFCO_01180 or KDHFCO_08345 or KDHFCO_08350 | -
Aminoacetone:oxygen oxidoreductase(deaminating)(flavin-containing) | H2O + O2 + Aminoacetone -> NH3 + H2O2 + 2-Oxopropanal | cytosol | 1.4.3.4, 1.4.3.9 | KDHFCO_01180 or KDHFCO_08345 or KDHFCO_08350 | -
4-[(1R)-2-Amino-1-hydroxyethyl]-1,2-benzenediol:oxygen oxidoreductase(deaminating)(flavin-containing) | H2O + O2 + Arterenol -> NH3 + H2O2 + 3,4-Dihydroxymandelaldehyde | cytosol | 1.4.3.4, 1.4.3.9 | KDHFCO_01180 or KDHFCO_08345 or KDHFCO_08350 | -
Phenethylamine:oxygen oxidoreductase (deaminating) | H2O + O2 + Phenethylamine -> NH3 + H2O2 + alpha-Tolualdehyde | cytosol | 1.4.3.4, 1.4.3.9 | KDHFCO_01180 or KDHFCO_08345 or KDHFCO_08350 | -
5-Hydroxytryptamine:oxygen oxidoreductase(deaminating)(flavin-containing) | H2O + O2 + Serotonin -> NH3 + H2O2 + 5-Hydroxyindoleacetaldehyde | cytosol | 1.4.3.4, 1.4.3.9 | KDHFCO_01180 or KDHFCO_08345 or KDHFCO_08350 | -
4-[(1R)-1-Hydroxy-2-(methylamino)ethyl]-1,2-benzenediol:oxygen oxidoreductase(deaminating)(flavin-containing) | H2O + O2 + L-Adrenaline -> H2O2 + Methanamine + 3,4-Dihydroxymandelaldehyde | cytosol | 1.4.3.4, 1.4.3.9 | KDHFCO_01180 or KDHFCO_08345 or KDHFCO_08350 | -
N-Acetylputrescine:oxygen oxidoreductase(deaminating)(flavin-containing) | H2O + O2 + N-Acetylputrescine -> NH3 + H2O2 + N4-Acetylaminobutanal | cytosol | 1.4.3.4, 1.4.3.9 | KDHFCO_01180 or KDHFCO_08345 or KDHFCO_08350 | -
4-(2-Aminoethyl)-1,2-benzenediol:oxygen oxidoreductase(deaminating)(flavin-containing) | H2O + O2 + Dopamine -> NH3 + H2O2 + Protocatechuatealdehyde | cytosol | 1.4.3.4, 1.4.3.9 | KDHFCO_01180 or KDHFCO_08345 or KDHFCO_08350 | -
N-Methylhistamine:oxygen oxidoreductase (deaminating) (copper-containing) | H2O + O2 + 3-Methylhistamine -> NH3 + H2O2 + Methylimidazoleacetaldehyde | cytosol | 1.4.3.4, 1.4.3.9 | KDHFCO_01180 or KDHFCO_08345 or KDHFCO_08350 | -
3-Methoxytyramine:oxygen oxidoreductase (deaminating) (copper-containing) | H2O + O2 + 3-Methoxytyramine -> NH3 + H2O2 + 3-Methoxy-4-hydroxyphenylacetaldehyde | cytosol | 1.4.3.4, 1.4.3.9 | KDHFCO_01180 or KDHFCO_08345 or KDHFCO_08350 | -
L-Normetanephrine:oxygen oxidoreductase (deaminating) (copper-containing) | H2O + O2 + L-Normetanephrine -> NH3 + H2O2 + 3-Methoxy-4-hydroxyphenylglycolaldehyde | cytosol | 1.4.3.4, 1.4.3.9 | KDHFCO_01180 or KDHFCO_08345 or KDHFCO_08350 | -
L-Metanephrine:oxygen oxidoreductase (deaminating) (flavin-containing) | H2O + O2 + L-Metanephrine -> H2O2 + Methanamine + 3-Methoxy-4-hydroxyphenylglycolaldehyde | cytosol | 1.4.3.4, 1.4.3.9 | KDHFCO_01180 or KDHFCO_08345 or KDHFCO_08350 | -
3-Hydroxykynurenamine:oxygen oxidoreductase(deaminating)(flavin-containing) | O2 + 3-Hydroxykynurenamine -> NH3 + H2O2 + Quinoline-4,8-diol | cytosol | 1.4.3.4, 1.4.3.9 | KDHFCO_01180 or KDHFCO_08345 or KDHFCO_08350 | -
5-Hydroxykynurenamine:oxygen oxidoreductase(deaminating)(flavin-containing) | O2 + 5-Hydroxykynurenamine -> NH3 + H2O2 + Quinoline-4,6-diol | cytosol | 1.4.3.4, 1.4.3.9 | KDHFCO_01180 or KDHFCO_08345 or KDHFCO_08350 | -
didemethylcitalopram:oxygen oxidoreductase(deaminating)(flavin-containing) | H2O + O2 + Didemethylcitalopram -> NH3 + H2O2 + Citalopram aldehyde | cytosol | 1.4.3.4, 1.4.3.9 | KDHFCO_01180 or KDHFCO_08345 or KDHFCO_08350 | -
Citalopram:oxygen oxidoreductase(deaminating)(flavin-containing) | H2O + O2 + Citalopram -> H2O2 + Citalopram aldehyde + (CH3)2NH | cytosol | 1.4.3.4, 1.4.3.9 | KDHFCO_01180 or KDHFCO_08345 or KDHFCO_08350 | -
Demethylcitalopram:oxygen oxidoreductase(deaminating)(flavin-containing) | H2O + O2 + Demethylcitalopram -> H2O2 + Methanamine + Citalopram aldehyde | cytosol | 1.4.3.4, 1.4.3.9 | KDHFCO_01180 or KDHFCO_08345 or KDHFCO_08350 | -